Tyrosine metabolism in Streptococcus agalactiae str Gottschalk 31825
Subsystem of AGORA2 Streptococcus agalactiae str Gottschalk 31825, a genome-scale metabolic model of Streptococcus agalactiae str Gottschalk 31825, version 2.01. It holds 3 reactions and 7 genes.

1. 3, 4-Dihydroxyphenylethyleneglycol:NAD+ Oxidoreductase, EC 1.1.1.1
   3,4-Dihydroxymandelaldehyde + H+ + NADH ⇌ 3,4-Dihydroxyphenylethyleneglycol + NAD+  (cytosol)
   Genes: SAG0213_RS114630 or SAG0213_RS114635 or QOR44_RS07990

2. ATP:[protein]-L-tyrosine O-phosphotransferase (receptor-type)
   ATP + H+ + Protein tyrosine ⇌ Protein Tyrosine Phosphate + ADP  (cytosol)
   Genes: WP_000002567.1 or WP_001215127.1

3. Tyrosine Transaminase, EC 2.6.1.1, 2.6.1.5, 2.6.1.57, 2.6.1.9
   2-Oxoglutarate + L-tyrosine ⇌ 3-(4-hydroxyphenyl)pyruvate + L-glutamate  (cytosol)
   Genes: 1105240.3.1246_18.peg or 1105240.3.1339_21.peg

Genes: SAG0213_RS114630, SAG0213_RS114635, QOR44_RS07990, WP_000002567.1, WP_001215127.1, 1105240.3.1246_18.peg, 1105240.3.1339_21.peg